Model Exported from COBRA Toolbox (emilpaulitz/PCM): galactolipid synthesis, prokaryotic pathway
Organism: an organism or community that the file does not name
16 reactions and 3 genes.

1. monogalactosyldiacylglycerol synthase, EC 2.4.1.46
   UDP-alpha-D-galactose [chloroplast] + [GL0201] DG(16:0/16:0) [chloroplastMembrane] => Uridine diphosphate [chloroplast] + H+, proton [chloroplast] + [GL0501] MGDG(16:0/16:0) [chloroplastMembrane]
   Genes: lcl_NC_035441.2_prot_XP_021981183.1_539
   Evidence: PMID 11553816
   KEGG R02691

2. palmitoyl-(glycerolipid) 7-desaturase, EC 1.14.19.42
   O2, oxygen [chloroplast] + 2 H+, proton [chloroplast] + 2 Reduced ferredoxin [chloroplast] + [GL0501] MGDG(16:0/16:0) [chloroplastMembrane] => 2 H2O, water [chloroplast] + 2 Oxidized ferredoxin [chloroplast] + [GL0501] MGDG(16:0/16:1(7Z)) [chloroplastMembrane]
   Evidence: PMID 15579662

3. omega-6 fatty acid desaturase, chloroplastic, EC 1.14.19.23
   O2, oxygen [chloroplast] + 2 H+, proton [chloroplast] + 2 Reduced ferredoxin [chloroplast] + [GL0501] MGDG(16:0/16:1(7Z)) [chloroplastMembrane] => 2 H2O, water [chloroplast] + 2 Oxidized ferredoxin [chloroplast] + [GL0501] MGDG(16:0/16:2(7Z,10Z)) [chloroplastMembrane]

4. sn-2 acyl-lipid omega-3 desaturase, chloroplastic, EC 1.14.19.35
   O2, oxygen [chloroplast] + 2 H+, proton [chloroplast] + 2 Reduced ferredoxin [chloroplast] + [GL0501] MGDG(16:0/16:2(7Z,10Z)) [chloroplastMembrane] => 2 H2O, water [chloroplast] + 2 Oxidized ferredoxin [chloroplast] + [GL0501] MGDG(16:0/16:3(7Z,10Z,13Z)) [chloroplastMembrane]
   Genes: lcl_NC_035440.2_prot_XP_021977282.1_1558 or lcl_NC_035442.2_prot_XP_035834887.1_1188
   Evidence: PMID 15545277

5. sn-2 acyl-lipid omega-3 desaturase, chloroplastic, EC 1.14.19.35
   O2, oxygen [chloroplast] + 2 H+, proton [chloroplast] + 2 Reduced ferredoxin [chloroplast] + [GL0501] MGDG(16:2(7Z,10Z)/16:2(7Z,10Z)) [chloroplastMembrane] => 2 H2O, water [chloroplast] + 2 Oxidized ferredoxin [chloroplast] + [GL0501] MGDG(16:2(7Z,10Z)/16:3(7Z,10Z,13Z)) [chloroplastMembrane]
   Genes: lcl_NC_035440.2_prot_XP_021977282.1_1558 or lcl_NC_035442.2_prot_XP_035834887.1_1188
   Evidence: PMID 15545277

6. sn-2 acyl-lipid omega-3 desaturase, chloroplastic, EC 1.14.19.35
   O2, oxygen [chloroplast] + 2 H+, proton [chloroplast] + 2 Reduced ferredoxin [chloroplast] + [GL0501] MGDG(18:2(9Z,12Z)/16:2(7Z,10Z)), prokaryotic [chloroplastMembrane] => 2 H2O, water [chloroplast] + 2 Oxidized ferredoxin [chloroplast] + [GL0501] MGDG(18:2(9Z,12Z)/16:3(7Z,10Z,13Z)), prokaryotic [chloroplastMembrane]
   Genes: lcl_NC_035440.2_prot_XP_021977282.1_1558 or lcl_NC_035442.2_prot_XP_035834887.1_1188
   Evidence: PMID 15545277

7. sn-2 acyl-lipid omega-3 desaturase, chloroplastic, EC 1.14.19.35
   O2, oxygen [chloroplast] + 2 H+, proton [chloroplast] + 2 Reduced ferredoxin [chloroplast] + [GL0501] MGDG(18:2(9Z,12Z)/16:3(7Z,10Z,13Z)), prokaryotic [chloroplastMembrane] => 2 H2O, water [chloroplast] + 2 Oxidized ferredoxin [chloroplast] + [GL0501] MGDG(18:3(9Z,12Z,15Z)/16:3(7Z,10Z,13Z)), prokaryotic [chloroplastMembrane]
   Genes: lcl_NC_035440.2_prot_XP_021977282.1_1558 or lcl_NC_035442.2_prot_XP_035834887.1_1188
   Evidence: PMID 15545277

8. sn-2 acyl-lipid omega-3 desaturase, chloroplastic, EC 1.14.19.35
   O2, oxygen [chloroplast] + 2 H+, proton [chloroplast] + 2 Reduced ferredoxin [chloroplast] + [GL0501] MGDG(18:2(9Z,12Z)/16:2(7Z,10Z)), prokaryotic [chloroplastMembrane] => 2 H2O, water [chloroplast] + 2 Oxidized ferredoxin [chloroplast] + [GL0501] MGDG(18:3(9Z,12Z,15Z)/16:2(7Z,10Z)), prokaryotic [chloroplastMembrane]
   Genes: lcl_NC_035440.2_prot_XP_021977282.1_1558 or lcl_NC_035442.2_prot_XP_035834887.1_1188
   Evidence: PMID 15545277

9. sn-2 acyl-lipid omega-3 desaturase, chloroplastic, EC 1.14.19.35
   O2, oxygen [chloroplast] + 2 H+, proton [chloroplast] + 2 Reduced ferredoxin [chloroplast] + [GL0501] MGDG(18:3(9Z,12Z,15Z)/16:2(7Z,10Z)), prokaryotic [chloroplastMembrane] => 2 H2O, water [chloroplast] + 2 Oxidized ferredoxin [chloroplast] + [GL0501] MGDG(18:3(9Z,12Z,15Z)/16:3(7Z,10Z,13Z)), prokaryotic [chloroplastMembrane]
   Genes: lcl_NC_035440.2_prot_XP_021977282.1_1558 or lcl_NC_035442.2_prot_XP_035834887.1_1188
   Evidence: PMID 15545277

10. sn-2 acyl-lipid omega-3 desaturase, chloroplastic, EC 1.14.19.35
   O2, oxygen [chloroplast] + 2 H+, proton [chloroplast] + 2 Reduced ferredoxin [chloroplast] + [GL0501] DGDG(18:2(9Z,12Z)/16:3(7Z,10Z,13Z)), prokaryotic [chloroplastMembrane] => 2 H2O, water [chloroplast] + 2 Oxidized ferredoxin [chloroplast] + [GL0501] DGDG(18:3(9Z,12Z,15Z)/16:3(7Z,10Z,13Z)), prokaryotic [chloroplastMembrane]
   Genes: lcl_NC_035440.2_prot_XP_021977282.1_1558 or lcl_NC_035442.2_prot_XP_035834887.1_1188
   Evidence: PMID 15545277

11. sn-2 acyl-lipid omega-3 desaturase, chloroplastic, EC 1.14.19.35
   O2, oxygen [chloroplast] + 2 H+, proton [chloroplast] + 2 Reduced ferredoxin [chloroplast] + [GL0501] DGDG(16:2(7Z,10Z)/16:2(7Z,10Z)) [chloroplastMembrane] => 2 H2O, water [chloroplast] + 2 Oxidized ferredoxin [chloroplast] + [GL0501] DGDG(16:2(7Z,10Z)/16:3(7Z,10Z,13Z)) [chloroplastMembrane]
   Genes: lcl_NC_035440.2_prot_XP_021977282.1_1558 or lcl_NC_035442.2_prot_XP_035834887.1_1188
   Evidence: PMID 15545277

12. sn-2 acyl-lipid omega-3 desaturase, chloroplastic, EC 1.14.19.35
   O2, oxygen [chloroplast] + 2 H+, proton [chloroplast] + 2 Reduced ferredoxin [chloroplast] + [GL0501] DGDG(18:2(9Z,12Z)/16:0), prokaryotic [chloroplastMembrane] => 2 H2O, water [chloroplast] + 2 Oxidized ferredoxin [chloroplast] + [GL0501] DGDG(18:3(9Z,12Z,15Z)/16:0), prokaryotic [chloroplastMembrane]
   Genes: lcl_NC_035440.2_prot_XP_021977282.1_1558 or lcl_NC_035442.2_prot_XP_035834887.1_1188
   Evidence: PMID 15545277

13. sn-2 acyl-lipid omega-3 desaturase, chloroplastic, EC 1.14.19.35
   O2, oxygen [chloroplast] + 2 H+, proton [chloroplast] + 2 Reduced ferredoxin [chloroplast] + [GL0501] DGDG(18:2(9Z,12Z)/16:2(7Z,10Z)), prokaryotic [chloroplastMembrane] => 2 H2O, water [chloroplast] + 2 Oxidized ferredoxin [chloroplast] + [GL0501] DGDG(18:3(9Z,12Z,15Z)/16:2(7Z,10Z)), prokaryotic [chloroplastMembrane]
   Genes: lcl_NC_035440.2_prot_XP_021977282.1_1558 or lcl_NC_035442.2_prot_XP_035834887.1_1188
   Evidence: PMID 15545277

14. digalactosyldiacylglycerol synthase, EC 2.4.1.241
   UDP-alpha-D-galactose [chloroplast] + [GL0501] MGDG(16:0/16:0) [chloroplastMembrane] => Uridine diphosphate [chloroplast] + H+, proton [chloroplast] + [GL0501] DGDG(16:0/16:0) [chloroplastMembrane]
   KEGG R04469

15. monogalactosyldiacylglycerol synthase, EC 2.4.1.46
   UDP-alpha-D-galactose [chloroplast] + [GL0201] DG(18:1(9Z)/16:0), prokaryotic [chloroplastMembrane] => Uridine diphosphate [chloroplast] + H+, proton [chloroplast] + [GL0501] MGDG(18:1(9Z)/16:0), prokaryotic [chloroplastMembrane]
   Genes: lcl_NC_035441.2_prot_XP_021981183.1_539
   Evidence: PMID 11553816
   KEGG R02691

16. digalactosyldiacylglycerol synthase, EC 2.4.1.241
   UDP-alpha-D-galactose [chloroplast] + [GL0501] MGDG(18:1(9Z)/16:0), prokaryotic [chloroplastMembrane] => Uridine diphosphate [chloroplast] + H+, proton [chloroplast] + [GL0501] DGDG(18:1(9Z)/16:0), prokaryotic [chloroplastMembrane]
   KEGG R04469

Genes: lcl_NC_035441.2_prot_XP_021981183.1_539, lcl_NC_035440.2_prot_XP_021977282.1_1558, lcl_NC_035442.2_prot_XP_035834887.1_1188